One subsystem of AGORA2 Sarcina nov ERR1022316, a genome-scale metabolic model of Sarcina nov ERR1022316, version 2.01: 3 reactions and 7 genes.

- L-cysteinylglycine + H2O → L-cysteine + Glycine in the cytosol. Alanyl Aminopeptidase (Cys-Gly) (EC 3.4.11.1, 3.4.11.2, 3.4.11.23, 3.4.13.-, 3.4.13.18), encoded by (ERR1022316.contigs.RAST.CDS.3702 or ERR1022316.contigs.RAST.CDS.3269) or ERR1022316.contigs.RAST.CDS.3668 or ERR1022316.contigs.RAST.CDS.1319 or ERR1022316.contigs.RAST.CDS.244 or ERR1022316.contigs.RAST.CDS.154.
- ATP + L-cysteine + L-glutamate → ADP + gamma-L-Glutamyl-L-cysteine + H+ + phosphate in the cytosol. Gamma-Glutamylcysteine Synthetase (EC 6.3.2.2), encoded by ERR1022316.contigs.RAST.CDS.3138.
- ATP + gamma-L-Glutamyl-L-cysteine + Glycine → ADP + Reduced glutathione + H+ + phosphate in the cytosol. Glutathione Synthetase (EC 6.3.2.3), encoded by ERR1022316.contigs.RAST.CDS.3138.

Genes: ERR1022316.contigs.RAST.CDS.3702, ERR1022316.contigs.RAST.CDS.3269, ERR1022316.contigs.RAST.CDS.3668, ERR1022316.contigs.RAST.CDS.1319, ERR1022316.contigs.RAST.CDS.244, ERR1022316.contigs.RAST.CDS.154, ERR1022316.contigs.RAST.CDS.3138

Subsystem: Glutathione metabolism